A KEGG organism pathway
Organism: Marinomonas sp. THO17 (Prokaryotes > Bacteria > other Gammaproteobacteria > Marinomonas)
The steps and any description are KEGG's general ones. This genome's genes are matched to them by orthology.
Only part of this genome's gene assignments is listed here.

Reaction sequence 1 (genes listed for only part of it)
(1) GTP => Formamidopyrimidine nucleoside triphosphate. GTP + H2O <=> Formamidopyrimidine nucleoside triphosphate (R00428, EC 3.5.4.16). Catalysed by GTP cyclohydrolase IA: folE (THO17_13120).
(2) Formamidopyrimidine nucleoside triphosphate => 2,5-Diaminopyrimidine nucleoside triphosphate. Formamidopyrimidine nucleoside triphosphate + H2O <=> 2,5-Diaminopyrimidine nucleoside triphosphate + Formate (R05046, EC 3.5.4.16). Catalysed by GTP cyclohydrolase IA: folE.
(3) 2,5-Diaminopyrimidine nucleoside triphosphate <=> 2,5-Diamino-6-(5'-triphosphoryl-3',4'-trihydroxy-2'-oxopentyl)-amino-4-oxopyrimidine (R05048, EC 3.5.4.16). Catalysed by GTP cyclohydrolase IA: folE.
(4) 2,5-Diamino-6-(5'-triphosphoryl-3',4'-trihydroxy-2'-oxopentyl)-amino-4-oxopyrimidine => 7,8-Dihydroneopterin 3'-triphosphate. 7,8-Dihydroneopterin 3'-triphosphate + H2O <=> 2,5-Diamino-6-(5'-triphosphoryl-3',4'-trihydroxy-2'-oxopentyl)-amino-4-oxopyrimidine (R04639, EC 3.5.4.16). Catalysed by GTP cyclohydrolase IA: folE.
(5) 7,8-Dihydroneopterin 3'-triphosphate => Dihydroneopterin phosphate. Reaction R04638.
(6) Dihydroneopterin phosphate => 7,8-Dihydroneopterin. Reaction R04621.
(7) 7,8-Dihydroneopterin => 6-(Hydroxymethyl)-7,8-dihydropterin. 7,8-Dihydroneopterin <=> Glycolaldehyde + 6-(Hydroxymethyl)-7,8-dihydropterin (R03504, EC 4.1.2.25). Catalysed by 7,8-dihydroneopterin aldolase/epimerase/oxygenase: folB (THO17_29830).
(8) 6-(Hydroxymethyl)-7,8-dihydropterin => 6-Hydroxymethyl-7,8-dihydropterin diphosphate. ATP + 6-(Hydroxymethyl)-7,8-dihydropterin <=> AMP + 6-Hydroxymethyl-7,8-dihydropterin diphosphate (R03503, EC 2.7.6.3). Catalysed by 2-amino-4-hydroxy-6-hydroxymethyldihydropteridine diphosphokinase: folK (THO17_19950).
(9) From the product of step 7: 6-(Hydroxymethyl)-7,8-dihydropterin => Dihydropteroate. 6-(Hydroxymethyl)-7,8-dihydropterin + 4-Aminobenzoate <=> Dihydropteroate + H2O (R03066, EC 2.5.1.15). Catalysed by dihydropteroate synthase: folP (THO17_29580).
(10) From the product of step 8: 6-Hydroxymethyl-7,8-dihydropterin diphosphate => Dihydropteroate. 6-Hydroxymethyl-7,8-dihydropterin diphosphate + 4-Aminobenzoate <=> Diphosphate + Dihydropteroate (R03067, EC 2.5.1.15). Catalysed by dihydropteroate synthase: folP.
(11) Dihydropteroate => Dihydrofolate. ATP + Dihydropteroate + L-Glutamate <=> ADP + Orthophosphate + Dihydrofolate (R02237, EC 6.3.2.12, 6.3.2.17). Catalysed by dihydrofolate synthase / folylpolyglutamate synthase: folC (THO17_05490).
(12) Dihydrofolate <=> Tetrahydrofolate. Tetrahydrofolate + NAD+ <=> Dihydrofolate + NADH + H+ (R00936, EC 1.5.1.3). Catalysed by dihydrofolate reductase: dfrA (THO17_16390); dihydromonapterin reductase / dihydrofolate reductase: folM (THO17_13130). Alternatively: Tetrahydrofolate + NADP+ <=> Dihydrofolate + NADPH + H+ (R00939, EC 1.5.1.3). Catalysed by dihydrofolate reductase: dfrA; dihydromonapterin reductase / dihydrofolate reductase: folM.

Reaction sequence 2 (genes listed for only part of it)
(1) GTP => Formamidopyrimidine nucleoside triphosphate. Reaction R00428 (folE), as in step 1 of reaction sequence 1.
(2) Formamidopyrimidine nucleoside triphosphate => 2,5-Diaminopyrimidine nucleoside triphosphate. Reaction R05046 (folE), as in step 2 of reaction sequence 1.
(3) 2,5-Diaminopyrimidine nucleoside triphosphate => 2,5-Diamino-6-(5'-triphosphoryl-3',4'-trihydroxy-2'-oxopentyl)-amino-4-oxopyrimidine. Reaction R05048 (folE), as in step 3 of reaction sequence 1.
(4) 2,5-Diamino-6-(5'-triphosphoryl-3',4'-trihydroxy-2'-oxopentyl)-amino-4-oxopyrimidine => 7,8-Dihydroneopterin 3'-triphosphate. Reaction R04639 (folE), as in step 4 of reaction sequence 1.
(5) 7,8-Dihydroneopterin 3'-triphosphate => 6-Carboxy-5,6,7,8-tetrahydropterin. Reaction R09959.
(6) 6-Carboxy-5,6,7,8-tetrahydropterin => 7-Carboxy-7-carbaguanine. 6-Carboxy-5,6,7,8-tetrahydropterin <=> 7-Carboxy-7-carbaguanine + Ammonia (R10002, EC 4.3.99.3). Catalysed by 7-carboxy-7-deazaguanine synthase: queE (THO17_02920).
(7) 7-Carboxy-7-carbaguanine => 7-Cyano-7-carbaguanine. 2 ATP + Ammonia + 7-Carboxy-7-carbaguanine <=> 2 AMP + 2 Diphosphate + 7-Cyano-7-carbaguanine (R09978, EC 6.3.4.20). Catalysed by 7-cyano-7-deazaguanine synthase: queC (THO17_02930).
(8) 7-Cyano-7-carbaguanine => 7-Aminomethyl-7-carbaguanine. 7-Aminomethyl-7-carbaguanine + 2 NADP+ <=> 7-Cyano-7-carbaguanine + 2 NADPH + 2 H+ (R07605, EC 1.7.1.13). Catalysed by 7-cyano-7-deazaguanine reductase: queF (THO17_03260).

Reaction sequence 3 (genes listed for only part of it)
(1) GTP => (8S)-3',8-Cyclo-7,8-dihydroguanosine 5'-triphosphate. GTP + S-Adenosyl-L-methionine + Reduced acceptor <=> (8S)-3',8-Cyclo-7,8-dihydroguanosine 5'-triphosphate + 5'-Deoxyadenosine + L-Methionine + Acceptor (R09394, EC 4.1.99.22). Catalysed by GTP 3',8-cyclase: moaA (THO17_32340).
(2) (8S)-3',8-Cyclo-7,8-dihydroguanosine 5'-triphosphate => Precursor Z. (8S)-3',8-Cyclo-7,8-dihydroguanosine 5'-triphosphate + H2O <=> Precursor Z + Diphosphate (R11372, EC 4.6.1.17). Catalysed by cyclic pyranopterin monophosphate synthase: moaC (THO17_02690).
(3) Precursor Z => Molybdopterin. Precursor Z + 2 Thiocarboxy-[sulfur-carrier protein] <=> Molybdopterin + 2 Sulfur-carrier protein (R09395, EC 2.8.1.12). Catalysed by molybdopterin synthase catalytic subunit: moaE (THO17_02710).
(4) Molybdopterin => Adenylated molybdopterin. ATP + Molybdopterin <=> Diphosphate + Adenylated molybdopterin (R09726, EC 2.7.7.75). Catalysed by molybdopterin adenylyltransferase: moaB (THO17_32330).
(5) Adenylated molybdopterin => Molybdoenzyme molybdenum cofactor. Reaction R09735.

Further reactions
* GTP => 2,5-Diamino-6-(5-phospho-D-ribosylamino)pyrimidin-4(3H)-one. GTP + 4 H2O <=> Formate + 2,5-Diamino-6-(5-phospho-D-ribosylamino)pyrimidin-4(3H)-one + 2 Orthophosphate (R00425, EC 3.5.4.25). Catalysed by GTP cyclohydrolase II: THO17_05710.
* 7,8-Dihydroneopterin 3'-triphosphate <=> 7,8-Dihydromonapterin 3'-triphosphate (R11082, EC 5.1.99.7). Catalysed by D-erythro-7,8-dihydroneopterin triphosphate epimerase: folX (THO17_00470).
* 7,8-Dihydroneopterin => 7,8-Dihydroxanthopterin. 7,8-Dihydroneopterin + Oxygen <=> 7,8-Dihydroxanthopterin + Formate + Glycolaldehyde (R11037, EC 1.13.11.81). Catalysed by 7,8-dihydroneopterin aldolase/epimerase/oxygenase: folB.
* 7,8-Dihydroneopterin <=> 7,8-Dihydromonapterin (R11073, EC 5.1.99.8). Catalysed by 7,8-dihydroneopterin aldolase/epimerase/oxygenase: folB.
* 7,8-Dihydromonapterin => 5,6,7,8-Tetrahydromonapterin. 5,6,7,8-Tetrahydromonapterin + NADP+ <=> 7,8-Dihydromonapterin + NADPH + H+ (R11019, EC 1.5.1.50). Catalysed by dihydromonapterin reductase / dihydrofolate reductase: folM.
* Dihydrofolate <=> Folate. Dihydrofolate + NAD+ <=> Folate + NADH + H+ (R02235, EC 1.5.1.3). Catalysed by dihydrofolate reductase: dfrA.
* Folate => Tetrahydrofolate. Tetrahydrofolate + 2 NAD+ <=> Folate + 2 NADH + 2 H+ (R00937, EC 1.5.1.3). Catalysed by dihydrofolate reductase: dfrA.
* Tetrahydrofolate <=> THF-L-glutamate. ATP + Tetrahydrofolate + L-Glutamate <=> ADP + Orthophosphate + THF-L-glutamate (R00942, EC 6.3.2.17). Catalysed by dihydrofolate synthase / folylpolyglutamate synthase: folC.
* Folate => Tetrahydrofolate. Tetrahydrofolate + 2 NADP+ <=> Folate + 2 NADPH + 2 H+ (R00940, EC 1.5.1.3). Catalysed by dihydrofolate reductase: dfrA.
* Dihydrofolate <=> Folate. Dihydrofolate + NADP+ <=> Folate + NADPH + H+ (R02236, EC 1.5.1.3). Catalysed by dihydrofolate reductase: dfrA.
* 7,8-Dihydrobiopterin => Tetrahydrobiopterin. Tetrahydrobiopterin + NADP+ <=> 7,8-Dihydrobiopterin + NADPH + H+ (R11765, EC 1.5.1.3). Catalysed by dihydrofolate reductase: dfrA.
* Molybdoenzyme molybdenum cofactor => Guanylyl molybdenum cofactor. Molybdoenzyme molybdenum cofactor + GTP <=> Guanylyl molybdenum cofactor + Diphosphate (R11581, EC 2.7.7.77). Catalysed by molybdenum cofactor guanylyltransferase: mobA (THO17_09780).
* Chorismate => 4-Amino-4-deoxychorismate. Chorismate + L-Glutamine <=> 4-Amino-4-deoxychorismate + L-Glutamate (R01716, EC 2.6.1.85). Catalysed by para-aminobenzoate synthetase component I: pabB (THO17_11280).
* 4-Amino-4-deoxychorismate => 4-Aminobenzoate. 4-Amino-4-deoxychorismate <=> 4-Aminobenzoate + Pyruvate (R05553, EC 4.1.3.38). Catalysed by 4-amino-4-deoxychorismate lyase: pabC (THO17_04910).
* 5,6,7,8-Tetrahydromethanopterin => Tetrahydrosarcinapterin. ATP + 5,6,7,8-Tetrahydromethanopterin + L-Glutamate <=> ADP + Orthophosphate + Tetrahydrosarcinapterin (R09594, EC 6.3.2.33). Catalysed by tetrahydromethanopterin:alpha-L-glutamate ligase: THO17_21910.
* THF-polyglutamate <=> THF-polyglutamate. ATP + THF-polyglutamate(n) + L-Glutamate <=> ADP + Orthophosphate + THF-polyglutamate(n+1) (R04241, EC 6.3.2.17). Catalysed by dihydrofolate synthase / folylpolyglutamate synthase: folC.

This pathway is Folate biosynthesis - Marinomonas sp. THO17.
KEGG pathway math00790
Class: Metabolism > Metabolism of cofactors and vitamins
